S93_minglc_871_04-11-2021 (andreas-wagner-uzh/community-assembly-2022): Phenylpropanoid biosynthesis
Organism: an organism or community that the file does not name
7 reactions.
The model file names no subsystems; reactions are grouped by the subsystem or pathway that their identifiers have in BiGG, VMH, KEGG or MetaCyc, so a group may be only a fragment of its pathway.

1. S-Adenosyl-L-methionine:3,4-dihydroxy-trans-cinnamate (R03366)
   S-Adenosyl-L-methionine + Caffeate → S-Adenosyl-homocysteine + Ferulate  (cytosol)

2. Caffeoyl-CoA:quinate O-(hydroxycinnamoyl)transferase (R01945)
   quin + Caffeoyl-CoA ⇌ CoA + Chlorogenate  (cytosol)

3. trans-cinnamate,NADPH:oxygen oxidoreductase (4-hydroxylating) (R08815)
   NADPH + O2 + H+ + Cinnamoyl-CoA → H2O + NADP + 4-Coumaroyl-CoA  (cytosol)

4. p-coumaroyl-CoA:quinate hydroxycinnamoyltransferase (R07432)
   4-Coumaroyl-CoA + quin → CoA + p-Coumaroyl quinic acid  (cytosol)

5. trans-5-O-(4-coumaroyl)-D-quinate,NADPH:oxygen oxidoreductase (R04342)
   NADPH + O2 + H+ + p-Coumaroyl quinic acid → H2O + NADP + Chlorogenate  (cytosol)

6. 4-Coumaroyl-CoA:shikimate O-(hydroxycinnamoyl)transferase (R02416)
   4-Coumaroyl-CoA + skm → CoA + 4-Coumaroylshikimate  (cytosol)

7. sinapoyl aldehyde:NADP oxidoreductase (R07442)
   H2O + NADP + Sinapaldehyde → NADPH + H+ + Sinapate  (cytosol)